Caffeine metabolism in Amycolatopsis mediterranei (strain U-32)
Subsystem of Path2Models BMID000000141093, a genome-scale metabolic model of Amycolatopsis mediterranei (strain U-32). It holds 1 reaction and 1 gene.
The model assigns no subsystems; reactions are grouped by the KEGG pathway of their KEGG reaction, so a group may be only a fragment of its pathway. Arrows are two-way because the pipeline did not curate directions.

1. R07981 (MNXR60597_i), EC 1.7.3.3
   2 H2O + 1,3,7-trimethyluric acid + dioxygen ⇌ CO(2) + hydrogen peroxide + 3,6,8-Trimethylallantoin  (intracellular)
   Genes: AMED_1926